Glycolysis / Gluconeogenesis in Clostridium saccharoperbutylacetonicum N1-4(HMT)
Subsystem of Path2Models BMID000000142077, a genome-scale metabolic model of Clostridium saccharoperbutylacetonicum N1-4(HMT). It holds 39 reactions and 69 genes.
The model assigns no subsystems; reactions are grouped by the KEGG pathway of their KEGG reaction, so a group may be only a fragment of its pathway. Arrows are two-way because the pipeline did not curate directions.

1. D-fructose-1,6-bisphosphate D-glyceraldehyde-3-phosphate-lyase (glycerone-phosphate-forming), EC 4.1.2.13
   D-fructofuranose 1,6-bisphosphate(4-) <-> D-glyceraldehyde 3-phosphate + glycerone phosphate  (intracellular)
   Genes: Cspa_c33140 or Cspa_c39950 or Cspa_c39960
   KEGG R01068, R01070

2. D-glyceraldehyde-3-phosphate:NAD+ oxidoreductase (phosphorylating), EC 1.2.1.12, 1.2.1.13, 1.2.1.59
   H(+) + NADH(2-) + 3-phosphonato-D-glyceroyl phosphate(4-) <-> D-glyceraldehyde 3-phosphate + NAD(+) + phosphate  (intracellular)
   Genes: Cspa_c51120
   KEGG R01061

3. D-glyceraldehyde-3-phosphate aldose-ketose-isomerase, EC 5.3.1.1
   glycerone phosphate <-> D-glyceraldehyde 3-phosphate  (intracellular)
   Genes: Cspa_c51100
   KEGG R01015

4. D-glyceraldehyde-3-phosphate:NADP+ oxidoreductase (phosphorylating), EC 1.2.1.13, 1.2.1.59
   H(+) + 3-phosphonato-D-glyceroyl phosphate(4-) + NADPH <-> NADP(+) + D-glyceraldehyde 3-phosphate + phosphate  (intracellular)
   Genes: Cspa_c51120
   KEGG R01063

5. Ethanol:NADP+ oxidoreductase, EC 1.1.1.1, 1.1.1.184, 1.1.1.191, 1.1.1.2, 1.1.1.21, 1.1.1.215, 1.1.1.263, 1.1.1.265, 1.1.1.283, 1.1.1.71, 1.1.1.72, 1.1.1.79, 1.1.1.91
   H(+) + NADPH + acetaldehyde <-> ethanol + NADP(+)  (intracellular)
   Genes: Cspa_c37180
   KEGG R00746

6. ethanol:NAD+ oxidoreductase, EC 1.1.1.1, 1.1.1.6, 1.1.1.71, 1.1.1.78
   H(+) + NADH(2-) + acetaldehyde <-> ethanol + NAD(+)  (intracellular)
   Genes: Cspa_c37180
   KEGG R00754

7. ethanol:cytochrome c oxidoreductase, EC 1.1.2.8
   2 H(+) + 2 ferrocytochrome c + acetaldehyde <-> 2 ferricytochrome c + ethanol  (intracellular)
   Genes: Cspa_c37180
   KEGG R05198

8. ethanol:cytochrome c oxidoreductase, EC 1.1.2.7
   2 H(+) + 2 a reduced cytochrome cL + acetaldehyde <-> ethanol + 2 Cytochrome cL  (intracellular)
   Genes: Cspa_c37180
   KEGG R09127

9. (S)-Lactate:NAD+ oxidoreductase, EC 1.1.1.27
   H(+) + NADH(2-) + pyruvate <-> (S)-lactate + NAD(+)  (intracellular)
   Genes: Cspa_c10970 or Cspa_c55730
   KEGG R00703

10. enzyme N6-(dihydrolipoyl)lysine:NAD+ oxidoreductase, EC 1.8.1.4
   H(+) + NADH(2-) + Enzyme N6-(lipoyl)lysine <-> dihydrolipoylprotein + NAD(+)  (intracellular)
   Genes: Cspa_c35070 or Cspa_c35080
   KEGG R07618

11. ATP:D-fructose-6-phosphate 1-phosphotransferase, EC 2.7.1.11
   H(+) + D-fructofuranose 1,6-bisphosphate(4-) + ADP <-> ATP + beta-D-fructofuranose 6-phosphate(2-)  (intracellular)
   Genes: Cspa_c10840 or Cspa_c51240 or Cspa_c55060 or Cspa_c24160
   KEGG R00756, R04779

12. D-Fructose-1,6-bisphosphate 1-phosphohydrolase, EC 3.1.3.11
   H2O + D-fructofuranose 1,6-bisphosphate(4-) <-> beta-D-fructofuranose 6-phosphate(2-) + phosphate  (intracellular)
   Genes: Cspa_c24160 or Cspa_c10840 or Cspa_c51240 or Cspa_c55060
   KEGG R00762, R04780

13. alpha-D-Glucose 6-phosphate ketol-isomerase, EC 5.3.1.9
   beta-D-fructofuranose 6-phosphate(2-) <-> alpha-D-glucose 6-phosphate(2-)  (intracellular)
   Genes: Cspa_c04520
   KEGG R02740

14. Protein-N(pai)-phosphohistidine:sugar N(pai)-phosphotransferase, EC 2.7.1.69
   2 H(+) + alpha-D-glucose 6-phosphate(2-) + Protein histidine <-> D-glucopyranose + Protein N(pi)-phospho-L-histidine  (intracellular)
   Genes: Cspa_c17540 or Cspa_c42550 or Cspa_c50610 or Cspa_c56510
   KEGG R02738

15. Protein-N(pai)-phosphohistidine:sugar N(pai)-phosphotransferase, EC 2.7.1.69
   2 H(+) + arbutin 6-phosphate + Protein histidine <-> hydroquinone O-beta-D-glucopyranoside + Protein N(pi)-phospho-L-histidine  (intracellular)
   Genes: Cspa_c17540 or Cspa_c42550 or Cspa_c49630 or Cspa_c50610 or Cspa_c50630 or Cspa_c56510
   KEGG R05132

16. Protein-N(pai)-phosphohistidine:sugar N(pai)-phosphotransferase, EC 2.7.1.69
   2 H(+) + salicin-6-phosphate + Protein histidine <-> salicin + Protein N(pi)-phospho-L-histidine  (intracellular)
   Genes: Cspa_c17540 or Cspa_c42550 or Cspa_c50610 or Cspa_c56510
   KEGG R04394

17. alpha-D-Glucose 1-phosphate 1,6-phosphomutase, EC 5.4.2.10, 5.4.2.2, 5.4.2.5, 5.4.2.6, 5.4.2.8
   alpha-D-glucose 6-phosphate(2-) <-> alpha-D-glucose 1-phosphate(2-)  (intracellular)
   Genes: Cspa_c10680
   KEGG R00959

18. alpha-D-Glucose 6-phosphate ketol-isomerase, EC 5.1.3.15, 5.3.1.9
   alpha-D-glucose 6-phosphate(2-) <-> beta-D-glucose 6-phosphate(2-)  (intracellular)
   Genes: Cspa_c04520
   KEGG R02739

19. D-glucose-6-phosphate aldose-ketose-isomerase, EC 5.3.1.9
   beta-D-fructofuranose 6-phosphate(2-) <-> beta-D-glucose 6-phosphate(2-)  (intracellular)
   Genes: Cspa_c04520
   KEGG R00771, R03321

20. ATP:beta-D-glucose 6-phosphotransferase, EC 2.7.1.1, 2.7.1.2
   H(+) + beta-D-glucose 6-phosphate(2-) + ADP <-> beta-D-glucose + ATP  (intracellular)
   Genes: Cspa_c40960 or Cspa_c43050 or Cspa_c52690 or Cspa_c55570
   KEGG R01600

21. D-glucose 1-epimerase, EC 5.1.3.3
   beta-D-glucose <-> alpha-D-glucose  (intracellular)
   Genes: Cspa_c47020
   KEGG R01602

22. ATP:alpha-D-glucose 6-phosphotransferase, EC 2.7.1.1, 2.7.1.2
   H(+) + alpha-D-glucose 6-phosphate(2-) + ADP <-> ATP + alpha-D-glucose  (intracellular)
   Genes: Cspa_c40960 or Cspa_c43050 or Cspa_c52690 or Cspa_c55570
   KEGG R01786

23. alpha-D-Glucose 6-phosphate phosphohydrolase, EC 3.1.3.9
   H2O + alpha-D-glucose 6-phosphate(2-) <-> phosphate + alpha-D-glucose  (intracellular)
   Genes: Cspa_c40960 or Cspa_c43050 or Cspa_c52690 or Cspa_c55570
   KEGG R01788

24. Polyphosphate:D-glucose 6-phosphotransferase, EC 2.7.1.63
   an oligophosphate + alpha-D-glucose <-> an oligophosphate + alpha-D-glucose 6-phosphate(2-)  (intracellular)
   Genes: Cspa_c40960 or Cspa_c43050 or Cspa_c52690 or Cspa_c55570
   KEGG R02189

25. Polyphosphate:D-glucose 6-phosphotransferase, EC 2.7.1.63
   beta-D-glucose + an oligophosphate <-> an oligophosphate + beta-D-glucose 6-phosphate(2-)  (intracellular)
   Genes: Cspa_c40960 or Cspa_c43050 or Cspa_c52690 or Cspa_c55570
   KEGG R02187

26. Arbutin 6-phosphate glucohydrolase, EC 3.2.1.86
   H2O + arbutin 6-phosphate <-> hydroquinone + beta-D-glucose 6-phosphate(2-)  (intracellular)
   Genes: Cspa_c05930 or Cspa_c09660 or Cspa_c10510 or Cspa_c14550 or Cspa_c17630 or Cspa_c22330 or Cspa_c23350 or Cspa_c23840 or Cspa_c29860 or Cspa_c47730 or Cspa_c49570 or Cspa_c52680 or Cspa_c53720 or Cspa_c53740 or Cspa_c54920
   KEGG R05133

27. Salicin 6-phosphate glucohydrolase, EC 3.2.1.86
   H2O + salicin-6-phosphate <-> salicyl alcohol + beta-D-glucose 6-phosphate(2-)  (intracellular)
   Genes: Cspa_c05930 or Cspa_c09660 or Cspa_c10510 or Cspa_c14550 or Cspa_c17630 or Cspa_c22330 or Cspa_c23350 or Cspa_c23840 or Cspa_c29860 or Cspa_c47730 or Cspa_c49570 or Cspa_c52680 or Cspa_c53720 or Cspa_c53740 or Cspa_c54920
   KEGG R05134

28. ADP:D-glucose 6-phosphotransferase, EC 2.7.1.147
   H(+) + AMP + beta-D-glucose 6-phosphate(2-) <-> beta-D-glucose + ADP  (intracellular)
   Genes: Cspa_c40960 or Cspa_c43050 or Cspa_c52690 or Cspa_c55570
   KEGG R09086

29. ADP:D-glucose 6-phosphotransferase, EC 2.7.1.147
   H(+) + AMP + alpha-D-glucose 6-phosphate(2-) <-> ADP + alpha-D-glucose  (intracellular)
   Genes: Cspa_c40960 or Cspa_c43050 or Cspa_c52690 or Cspa_c55570
   KEGG R09085

30. ADP:D-fructose-6-phosphate 1-phosphotransferase, EC 2.7.1.146
   H(+) + AMP + D-fructofuranose 1,6-bisphosphate(4-) <-> ADP + beta-D-fructofuranose 6-phosphate(2-)  (intracellular)
   Genes: Cspa_c10840 or Cspa_c24160 or Cspa_c51240 or Cspa_c55060
   KEGG R05805, R09084

31. ATP:3-phospho-D-glycerate 1-phosphotransferase, EC 2.7.2.3
   3-phosphonato-D-glyceroyl phosphate(4-) + ADP <-> 3-phospho-D-glycerate + ATP  (intracellular)
   Genes: Cspa_c51110
   KEGG R01512

32. 2-Phospho-D-glycerate 2,3-phosphomutase, EC 5.4.2.1, 5.4.2.4
   3-phospho-D-glycerate <-> 2-phospho-D-glycerate  (intracellular)
   Genes: Cspa_c06970 or Cspa_c14600 or Cspa_c17970 or Cspa_c27790 or Cspa_c42660 or Cspa_c51090
   KEGG R01518

33. 2-phospho-D-glycerate hydro-lyase (phosphoenolpyruvate-forming), EC 4.2.1.11
   H2O + phosphoenolpyruvate <-> 2-phospho-D-glycerate  (intracellular)
   Genes: Cspa_c43930 or Cspa_c51060
   KEGG R00658

34. ATP:pyruvate 2-O-phosphotransferase, EC 2.7.1.40
   pyruvate + ATP <-> H(+) + ADP + phosphoenolpyruvate  (intracellular)
   Genes: Cspa_c43970 or Cspa_c52440 or Cspa_c55050 or Cspa_c44880 or Cspa_c20950
   KEGG R00200

35. ATP:oxaloacetate carboxy-lyase (transphosphorylating;phosphoenolpyruvate-forming), EC 4.1.1.49
   CO(2) + ADP + phosphoenolpyruvate <-> ATP + oxaloacetate  (intracellular)
   Genes: Cspa_c37340 or Cspa_c44250
   KEGG R00341

36. GTP:oxaloacetate carboxy-lyase (adding GTP;phosphoenolpyruvate-forming), EC 4.1.1.32
   H(+) + oxaloacetate + GTP <-> CO(2) + GDP(2-) + phosphoenolpyruvate  (intracellular)
   Genes: Cspa_c37340 or Cspa_c44250
   KEGG R00431

37. pyruvate:thiamin diphosphate acetaldehydetransferase (decarboxylating), EC 1.2.4.1, 2.2.1.6, 4.1.1.1
   H(+) + H(+) + pyruvate + Thiamine diphosphate <-> CO(2) + 2-Hydroxyethyl-ThPP  (intracellular)
   Genes: Cspa_c02740 or Cspa_c02800 or Cspa_c16170 or Cspa_c32030 or Cspa_c32040 or Cspa_c37470 or Cspa_c54110
   KEGG R00014

38. pyruvate:ferredoxin 2-oxidoreductase (CoA-acetylating), EC 1.2.7.-, 1.2.7.1
   H(+) + CO(2) + reduced ferredoxin + acetyl-CoA(4-) <-> CoA + oxidized ferredoxin + pyruvate  (intracellular)
   Genes: Cspa_c33280 or Cspa_c45990 or Cspa_c25010 or Cspa_c47390
   KEGG R01196

39. ITP:oxaloacetate carboxy-lyase (adding ITP; phosphoenolpyruvate-forming), EC 4.1.1.32, 4.1.1.49
   H(+) + CO(2) + phosphoenolpyruvate + IDP <-> ITP(3-) + oxaloacetate  (intracellular)
   Genes: Cspa_c37340 or Cspa_c44250
   KEGG R00726